cytokinins 9-N-glucoside biosynthesis in an organism or community that the file does not name
Subsystem of Soybean_GSMM (LucianaMartins26/DielModels), a genome-scale metabolic model of an organism or community that the file does not name. It holds 6 reactions and 2 genes.
The model file names no subsystems; reactions are grouped by the subsystem or pathway that their identifiers have in BiGG, VMH, KEGG or MetaCyc, so a group may be only a fragment of its pathway.

- UDP-α-D-glucose + trans-zeatin -> trans-zeatin-9-N-glucoside + H+ + UDP in the cytosol. RXN-4722, encoded by GN7V-50859 or GN7V-53847.
- UDP-α-D-glucose + dihydrozeatin -> dihydrozeatin-9-N-glucoside + H+ + UDP in the cytosol. RXN-4725, encoded by GN7V-50859 or GN7V-53847.
- UDP-α-D-glucose + N6-dimethylallyladenine -> isopentenyladenine-9-N-glucoside + H+ + UDP in the cytosol. RXN-4728, encoded by GN7V-50859 or GN7V-53847.
- UDP-α-D-glucose + benzyladenine -> benzyladenine-9-N-glucoside + H+ + UDP in the cytosol. RXN-4730, encoded by GN7V-50859 or GN7V-53847.
- UDP-α-D-glucose + kinetin -> kinetin-9-N-glucoside + H+ + UDP in the cytosol. RXN-4732, encoded by GN7V-50859 or GN7V-53847.
- UDP-α-D-glucose + cis-zeatin -> cis-zeatin-9-N-glucoside + H+ + UDP in the cytosol. RXN-4734, encoded by GN7V-50859 or GN7V-53847.

Genes: GN7V-50859, GN7V-53847